AGORA2 Enterococcus faecalis SF100: Ubiquinone and other terpenoid-quinone biosynthesis
Organism: Enterococcus faecalis SF100
24 reactions and 10 genes.

1. Chorismate pyruvate lyase (CHRPL), EC 4.1.3.40
   chorismate -> 4-hydroxybenzoate + Pyruvate  (cytosol)

2. Hydroxybenzoate octaprenyltransferase (HBZOPT), EC 2.5.1.39
   4-hydroxybenzoate + all-trans-Octaprenyl diphosphate -> 3-Octaprenyl-4-hydroxybenzoate + Diphosphate  (cytosol)

3. Octaprenyl-hydroxybenzoate decarboxylase (OPHBDC), EC 4.1.1.-
   3-Octaprenyl-4-hydroxybenzoate + H+ -> 2-Octaprenylphenol + CO2  (cytosol)

4. 2-Octaprenylphenol hydroxylase (anaerobic) (OPHHX3)
   2-Octaprenylphenol + 2 ATP + 3 H2O + NAD+ -> 2-Octaprenyl-6-hydroxyphenol + 2 ADP + 3 H+ + NADH + 2 phosphate  (cytosol)

5. 2-octaprenyl-6-hydroxyphenol methylase (OHPHM), EC 2.1.1.222, 2.1.1.64
   2-Octaprenyl-6-hydroxyphenol + S-Adenosyl-L-methionine -> 2-Octaprenyl-6-methoxyphenol + S-Adenosyl-L-homocysteine + H+  (cytosol)

6. 2-octaprenyl-6-methoxyphenol hydroxylase (anaerobic) (OMPHHX3), EC 1.14.13.-
   2-Octaprenyl-6-methoxyphenol + 2 ATP + 3 H2O + NAD+ -> 2-Octaprenyl-6-methoxy-1,4-benzoquinol + 2 ADP + 3 H+ + NADH + 2 phosphate  (cytosol)

7. 2-Octaprenyl-6-methoxy-benzoquinol methylase (OMBZLM), EC 2.1.1.201
   2-Octaprenyl-6-methoxy-1,4-benzoquinol + S-Adenosyl-L-methionine -> 2-Octaprenyl-3-methyl-6-methoxy- 1,4-benzoquinol + S-Adenosyl-L-homocysteine + H+  (cytosol)

8. 2-Octaprenyl-3-methyl-6-methoxy-1,4-benzoquinol hydroxylase (anaerobic) (OMMBLHX3), EC 1.14.13.-
   2-Octaprenyl-3-methyl-6-methoxy- 1,4-benzoquinol + 2 ATP + 3 H2O + NAD+ -> 2-Octaprenyl-3-methyl-5-hydroxy-6-methoxy-1,4-benzoquinol + 2 ADP + 3 H+ + NADH + 2 phosphate  (cytosol)

9. 3-Dimethylubiquinonol 3-methyltransferase (DMQMT), EC 2.1.1.64
   2-Octaprenyl-3-methyl-5-hydroxy-6-methoxy-1,4-benzoquinol + S-Adenosyl-L-methionine -> S-Adenosyl-L-homocysteine + H+ + Ubiquinol-8  (cytosol)

10. S-adenosylmethione,2-demthylmenaquinone methyltransferase (menaquinone 7) (AMMQT72)
   S-Adenosyl-L-homocysteine + Menaquinol 7 + NADP+ -> 2-Demethylmenaquinone 7 + S-Adenosyl-L-methionine + NADPH  (cytosol)

11. 1,4-dihydroxy-2-naphthoate polyprenyltransferase (DHNAOT7), EC 2.5.1.74
   2-Demethylmenaquinone 7 + CO2 + NADH + Diphosphate -> 1,4-Dihydroxy-2-naphthoate + all-trans-Heptaprenyl diphosphate + NAD+  (cytosol)

12. 1,4-dihydroxy-2-naphthoate octaprenyltransferase (DHNAOT)
   1,4-Dihydroxy-2-naphthoate + all-trans-Octaprenyl diphosphate -> 2-Demethylmenaquinone 8 + CO2 + H+ + Diphosphate  (cytosol)
   Genes: 1158654.3.96.peg

13. S-adenosylmethione:2-demthylmenaquinone methyltransferase (menaquinone 8) (AMMQT8r)
   2-Demethylmenaquinone 8 + S-Adenosyl-L-methionine <-> S-Adenosyl-L-homocysteine + H+ + Menaquinone 8  (cytosol)

14. 1,4-dihydroxy-2-naphthoate octaprenyltransferase (DHNAOT4), EC 2.5.1.74
   1,4-Dihydroxy-2-naphthoate + H+ + all-trans-Octaprenyl diphosphate -> 2-Demethylmenaquinol 8 + CO2 + Diphosphate  (cytosol)

15. S-adenosylmethione:2-demthylmenaquinole methyltransferase (menaquinone 8) (AMMQLT8), EC 2.1.1.163
   2-Demethylmenaquinol 8 + S-Adenosyl-L-methionine -> S-Adenosyl-L-homocysteine + H+ + Menaquinol 8  (cytosol)

16. 2 succinyl 6 hydroxy 2 4 cyclohexadiene 1 carboxylate synthase (2S6HCC), EC 4.2.99.20, 2.2.1.9
   2-Oxoglutarate + H+ + Isochorismate <-> 2-Succinyl-6-hydroxy-2,4-cyclohexadiene-1-carboxylate + CO2 + Pyruvate  (cytosol)

17. O-succinylbenzoate-CoA synthase (SUCBZS), EC 4.2.1.-
   2-Succinyl-6-hydroxy-2,4-cyclohexadiene-1-carboxylate -> H2O + o-Succinylbenzoate  (cytosol)
   Genes: 1158654.3.515.peg or 1158654.3.888.peg

18. o-succinylbenzoate-CoA ligase (SUCBZL), EC 6.2.1.26
   ATP + CoA + o-Succinylbenzoate -> AMP + Diphosphate + O-Succinylbenzoyl-CoA  (cytosol)
   Genes: 1158654.3.511.peg

19. 1,4-dihydroxy-2-naphthoyl-CoA synthase (DHNAS)
   H+ + O-Succinylbenzoyl-CoA -> 1,4-Dihydroxy-2-naphthoyl-CoA + H2O  (cytosol)
   Genes: UKY_RS06780

20. 1,4-dihydroxy-2-naphthoyl-CoA hydrolase (NCOAH)
   1,4-Dihydroxy-2-naphthoyl-CoA + H2O -> CoA + 1,4-Dihydroxy-2-naphthoate + H+  (cytosol)
   Genes: 1158654.3.509.peg

21. naphthoate synthase (NPHS), EC 4.1.3.36
   O-Succinylbenzoyl-CoA -> CoA + 1,4-Dihydroxy-2-naphthoate  (cytosol)
   Genes: 1158654.3.510.peg

22. isochorismate synthase (ICHORS), EC 5.4.99.6
   chorismate <-> Isochorismate  (cytosol)
   Genes: 1158654.3.512.peg

23. 2-succinyl-5-enolpyruvyl-6-hydroxy-3-cyclohexene-1-carboxylic-acid synthase (SEPHCHS), EC 2.2.1.9
   2-Oxoglutarate + H+ + Isochorismate -> 2-Succinyl-5-enolpyruvyl-6-hydroxy-3-cyclohexene-1-carboxylate + CO2  (cytosol)
   Genes: 1158654.3.513.peg

24. 2-succinyl-6-hydroxy-2,4-cyclohexadiene-1-carboxylate synthase (SHCHCS3), EC 4.2.99.20
   2-Succinyl-5-enolpyruvyl-6-hydroxy-3-cyclohexene-1-carboxylate -> 2-Succinyl-6-hydroxy-2,4-cyclohexadiene-1-carboxylate + Pyruvate  (cytosol)
   Genes: 1158654.3.514.peg

Genes: 1158654.3.96.peg, UKY_RS06780, 1158654.3.512.peg, 1158654.3.509.peg, 1158654.3.510.peg, 1158654.3.513.peg, 1158654.3.514.peg, 1158654.3.511.peg, 1158654.3.515.peg, 1158654.3.888.peg